# De Novo Triacylglycerol Biosynthesis TG(20:0/15:0/i-17:0) (SMP0033684, PW034586)

Organism: Homo sapiens
Category: Metabolite Pathway / Metabolic

## Summary
A triglyceride (TG, triacylglycerol, TAG, or triacylglyceride) is an ester derived from glycerol and three fatty acids. Triglycerides are the main constituents of body fat in humans and other animals, as well as vegetable fat. They are also present in the blood to enable the bidirectional transference of adipose fat and blood glucose from the liver, and are a major component of human skin oils. (Wikipedia) De novo biosynthesis of triglycerides is also known as the phosphatidic acid pathway, and it is mainly associated with the liver and adipose tissue. All membrane-localized enzymes are coloured dark green in the image. First, dihydroxyacetone phosphate (or glycerone phosphate) from glycolysis is used by the cytosolic enzyme glycerol-3-phosphate dehydrogenase [NAD(+)] to synthesize sn-glycerol 3-phosphate. Second, the mitochondrial outer membrane enzyme glycerol-3-phosphate acyltransferase esterifies an acyl-group to the sn-1 position of sn-glycerol 3-phosphate to form 1-acyl-sn-glycerol 3-phosphate (lysophosphatidic acid or LPA). The next three steps are localized to the endoplasmic reticulum membrane. The enzyme 1-acyl-sn-glycerol-3-phosphate acyltransferase converts LPA into phosphatidic acid (1,2-diacyl-sn-glycerol 3-phosphate) by esterifying an acyl-group to the sn-2 position of the glycerol backbone. Next, magnesium-dependent phosphatidate phosphatase catalyzes the conversion of phosphatidic acid into diacylglycerol. Last, the enzyme diacylglycerol O-acyltransferase synthesizes triacylglycerol from diacylglycerol and a fatty acyl-CoA.

## Steps
1. NADH + Dihydroxyacetone phosphate + Hydrogen Ion => NAD + Glycerol 3-phosphate; catalyst: Glycerol-3-phosphate dehydrogenase [NAD(+)], cytoplasmic (GPD1)
2. Eicosanoyl-CoA + Glycerol 3-phosphate => Coenzyme A + LPA(20:0/0:0); catalyst: Glycerol-3-phosphate acyltransferase 1, mitochondrial (GPAM)
3. LPA(20:0/0:0) + Pentadecanoyl-CoA => Coenzyme A + PA(20:0/15:0); catalyst: 1-acyl-sn-glycerol-3-phosphate acyltransferase alpha (AGPAT1)
4. Water + PA(20:0/15:0) => DG(20:0/15:0/0:0) + Phosphate; catalyst: Phosphatidate phosphatase LPIN1 (LPIN1)
5. Isoheptadecanoyl-CoA + DG(20:0/15:0/0:0) => Coenzyme A + TG(20:0/15:0/i-17:0); catalyst: Diacylglycerol O-acyltransferase 1 (DGAT1)

## Linked pathways
Glycolysis via Dihydroxyacetone phosphate

## Proteins
Glycerol-3-phosphate acyltransferase 1, mitochondrial (GPAM, Q9HCL2); Glycerol-3-phosphate dehydrogenase [NAD(+)], cytoplasmic (GPD1, P21695); 1-acyl-sn-glycerol-3-phosphate acyltransferase alpha (AGPAT1, Q99943); Diacylglycerol O-acyltransferase 1 (DGAT1, O75907); Phosphatidate phosphatase LPIN1 (LPIN1, Q14693)

## Metabolites
Coenzyme A; DG(20:0/15:0/0:0); Dihydroxyacetone phosphate; Eicosanoyl-CoA; Glycerol 3-phosphate; Hydrogen Ion; Isoheptadecanoyl-CoA; LPA(20:0/0:0); NAD; NADH; PA(20:0/15:0); Pentadecanoyl-CoA; Phosphate; TG(20:0/15:0/i-17:0); Water

## References
PMID 18238778, PMID 21873652, PMID 16214399, PMID 8944226, PMID 24549054, PMID 7772607, PMID 14702039, PMID 17974005